AGORA2 Escherichia coli O104 H4 str Ec11 9990: ROS detoxification
Organism: Escherichia coli O104 H4 str Ec11 9990
3 reactions and 9 genes.

1. Superoxide Dismutase (SPODM), EC 1.15.1.1
   2 H+ + 2 superoxide => Hydrogen peroxide + O2  (cytosol)
   Genes: AK816_RS16865 or (AK816_RS03610 or WP_000007283.1) or AK816_RS03560 or WP_001297064.1 or WP_001296937.1
   KEGG R00275; MetaNetX MNXR104498

2. hydrogen peroxide reductase (thioredoxin) (THIORDXi), EC 1.11.1.7
   Hydrogen peroxide + Reduced thioredoxin => 2 H2O + Oxidized thioredoxin  (cytosol)
   Genes: AK816_RS16160
   MetaNetX MNXR84323

3. Hydrogen-Peroxide:Hydrogen-Peroxide Oxidoreductase Ec:1.11.1.6 (r0010)
   2 Hydrogen peroxide => 2 H2O + O2  (cytosol)
   Genes: (AK816_RS17075 or AK816_RS04260) or (AK816_RS04260 or AK816_RS17075)
   MetaNetX MNXR1045